One subsystem of model_modified (SysBioChalmers/EnzymeConstrained_humanModels), a genome-scale metabolic model of Homo sapiens: 16 reactions.

1. human_ATPMaintenance
   ATP + H2O => ADP + Pi  (cytosol)

2. human_proteinPool
   0.0937 alanine + 0.0507 arginine + 0.04 asparagine + 0.04 aspartate + 0.0142 cysteine + 0.1118 glutamine + 0.1831 glycine + 0.0198 histidine + 0.0309 isoleucine + 0.0664 leucine + 0.0571 lysine + 0.0156 methionine + 0.029 phenylalanine + 0.0853 proline + 0.0491 serine + 0.0402 threonine + 0.0072 tryptophan + 0.019 tyrosine + 0.0471 valine => proteinPool  (cytosol)

3. HumanGrowth
   glycogen + 6 proteinPool + 80 growthMaintenance + 0.1 human_RNAPool + 0.1 human_DNAPool + 0.3 lipidPool => biomass  (cytosol)

4. humanGrowthTransport
   biomass [cytosol] => biomass [extracellular]

5. human_GrowthMaintenance
   ATP + H2O => ADP + Pi + growthMaintenance  (cytosol)

6. human_DNAPool
   0.3 dAMP + 0.2 dCMP + 0.2 dGMP + 0.3 dTMP => human_DNAPool  (cytosol)

7. human_RNAPool
   0.18 AMP + 0.3 CMP + 0.34 GMP + 0.18 UMP => human_RNAPool  (cytosol)

8. ApproxPhosphatidate
   ATP + 2 palmitate + sn-glycerol-3-phosphate => AMP + PPi + phosphatidate  (cytosol)

9. ApproxCDPdiacylglycerol
   CTP + phosphatidate => PPi + CDP-diacylglycerol  (cytosol)

10. ApproxPSerine
   serine + CDP-diacylglycerol => CMP + phosphatidylserine  (cytosol)

11. PhosphatidylPool
   0.189 phosphatidylserine + 0.223 phosphatidylcholine + 0.588 phosphatidylethanolamine => phosphatidylPool  (cytosol)

12. lipidPool
   0.333 cholesterol + 0.333 phosphatidylPool + 0.333 fattyAcidPool => lipidPool  (cytosol)

13. ApproxPCholine
   choline + CDP-diacylglycerol => CMP + phosphatidylcholine  (cytosol)

14. ApproxPEthanolAmine
   ethanolamine + CDP-diacylglycerol => CMP + phosphatidylethanolamine  (cytosol)

15. FattyAcidPool
   H2O + 0.003 margaric acid + 0.126 myristic acid + 1.056 oleate + 1.308 palmitate + 0.222 palmitolate + 0.012 pentadecylic acid + sn-glycerol-3-phosphate + 0.27 stearate => Pi + fattyAcidPool  (cytosol)

Boundary reactions, extracellular, leaves the system: biomass.

Subsystem: Artificial